One subsystem of ecModel_batch (SysBioChalmers/EnzymeConstrained_humanModels), a genome-scale metabolic model of Homo sapiens: 63 reactions and 19 genes.

- homogentisate + NADPH + O2 → CO2 + gentisate aldehyde + H+ + H2O + NADP+ in the cytosol. HMR 4702 (EC 4.1.1.-), no gene assigned.
- gentisate aldehyde [cytosol] + H2O [cytosol] + NAD+ [cytosol] + 9.2593e-06 prot_Q06278 [extracellular] → 2,5-dihydroxybenzoate [cytosol] + 2 H+ [cytosol] + NADH [cytosol]. (No1), encoded by AOX1.
- gentisate aldehyde [cytosol] + H2O [cytosol] + O2 [cytosol] + 9.2593e-06 prot_Q06278 [extracellular] → 2,5-dihydroxybenzoate [cytosol] + H+ [cytosol] + H2O2 [cytosol]. (No1), encoded by AOX1.
- H+ [cytosol] + phenylalanine [cytosol] + 0.00011201 prot_P20711 [extracellular] → CO2 [cytosol] + phenethylamine [cytosol]. (No1), encoded by DDC.
- H2O + O2 + phenethylamine → pmet_HMR_4682 in the cytosol. (arm), encoded by MAOB or MAOA.
- 0.00018756 prot_P27338 [extracellular] + pmet_HMR_4682 [cytosol] → H+ [cytosol] + H2O2 [cytosol] + NH3 [cytosol] + phenylacetaldehyde [cytosol]. (No1), encoded by MAOB.
- H2O + NAD+ + phenylacetaldehyde → pmet_HMR_4683 in the cytosol. (arm), encoded by ALDH3B1 or ALDH1A3.
- 6.132e-06 prot_P43353 [extracellular] + pmet_HMR_4683 [cytosol] → 2 H+ [cytosol] + NADH [cytosol] + phenylacetate [cytosol]. (No1), encoded by ALDH3B1.
- 2 H+ + NADPH + phenylacetate → pmet_HMR_4686 in the cytosol. (arm), encoded by ALDH3B1 or ALDH1A3.
- 5.2411e-06 prot_P43353 [extracellular] + pmet_HMR_4686 [cytosol] → H2O [cytosol] + NADP+ [cytosol] + phenylacetaldehyde [cytosol]. (No1), encoded by ALDH3B1.
- H2O + NADP+ + phenylacetaldehyde → pmet_HMR_4686_REV in the cytosol. (reversible) (arm), encoded by ALDH3B1 or ALDH1A3.
- 7.1592e-06 prot_P43353 [extracellular] + pmet_HMR_4686_REV [cytosol] → 2 H+ [cytosol] + NADPH [cytosol] + phenylacetate [cytosol]. (reversible) (No1), encoded by ALDH3B1.
- 7.1592e-06 prot_P47895 [extracellular] + pmet_HMR_4686_REV [cytosol] → 2 H+ [cytosol] + NADPH [cytosol] + phenylacetate [cytosol]. (reversible) (No2), encoded by ALDH1A3.
- 5.2411e-06 prot_P47895 [extracellular] + pmet_HMR_4686 [cytosol] → H2O [cytosol] + NADP+ [cytosol] + phenylacetaldehyde [cytosol]. (No2), encoded by ALDH1A3.
- 6.132e-06 prot_P47895 [extracellular] + pmet_HMR_4683 [cytosol] → 2 H+ [cytosol] + NADH [cytosol] + phenylacetate [cytosol]. (No2), encoded by ALDH1A3.
- 0.00018756 prot_P21397 [extracellular] + pmet_HMR_4682 [cytosol] → H+ [cytosol] + H2O2 [cytosol] + NH3 [cytosol] + phenylacetaldehyde [cytosol]. (No2), encoded by MAOA.
- dopamine + PAPS → pmet_HMR_7689 in the cytosol. (arm), encoded by SULT1A4 or SULT1A3.
- pmet_HMR_7689 [cytosol] + 0.0015432 prot_P0DMN0 [extracellular] → dopamine-3-O-sulfate [cytosol] + H+ [cytosol] + PAP [cytosol]. (No1), encoded by SULT1A4.
- pmet_HMR_7689 [cytosol] + 0.0015432 prot_P0DMM9 [extracellular] → dopamine-3-O-sulfate [cytosol] + H+ [cytosol] + PAP [cytosol]. (No2), encoded by SULT1A3.
- noradrenaline [cytosol] + PAPS [cytosol] + 0.0022401 prot_P0DMM9 [extracellular] → H+ [cytosol] + norepinephrine sulfate [cytosol] + PAP [cytosol]. (No1), encoded by SULT1A3.
- PAPS + triiodothyronine → pmet_HMR_8534 in the cytosol. (arm), encoded by SULT1A4 or SULT1A3.
- 0.0022401 prot_P0DMN0 [extracellular] + pmet_HMR_8534 [cytosol] → 3,5,3-triiodothyronine-4-sulfate [cytosol] + H+ [cytosol] + PAP [cytosol]. (No1), encoded by SULT1A4.
- 0.0022401 prot_P0DMM9 [extracellular] + pmet_HMR_8534 [cytosol] → 3,5,3-triiodothyronine-4-sulfate [cytosol] + H+ [cytosol] + PAP [cytosol]. (No2), encoded by SULT1A3.
- PAPS + tyramine → pmet_HMR_8535 in the cytosol. (arm), encoded by SULT1A4 or SULT1A3.
- 0.0022401 prot_P0DMN0 [extracellular] + pmet_HMR_8535 [cytosol] → H+ [cytosol] + PAP [cytosol] + tyramine-O-sulfate [cytosol]. (No1), encoded by SULT1A4.
- 0.0022401 prot_P0DMM9 [extracellular] + pmet_HMR_8535 [cytosol] → H+ [cytosol] + PAP [cytosol] + tyramine-O-sulfate [cytosol]. (No2), encoded by SULT1A3.
- dopamine [cytosol] + PAPS [cytosol] + 0.0015432 prot_P0DMM9 [extracellular] → H+ [cytosol] + PAP [cytosol] + Dopamine 4-O-Sulphate [cytosol]. Dopamine 4-O-Sulfotransferase (No1), encoded by SULT1A3.
- dopamine + UDP-glucuronate → pmet_UDPG4DOPA in the cytosol. Dopamine 4-O-Glucuronidation (arm), encoded by (CHPF and CHSY1) or CSGALNACT1 or CSGALNACT2.
- 0.002451 prot_Q8IZ52 [extracellular] + 0.002451 prot_Q86X52 [extracellular] + pmet_UDPG4DOPA [cytosol] → H+ [cytosol] + UDP [cytosol] + Dopamine-4-O-Glucuronide [cytosol]. Dopamine 4-O-Glucuronidation (No1), encoded by CHPF and CHSY1.
- 5.0875e-08 prot_Q8TDX6 [extracellular] + pmet_UDPG4DOPA [cytosol] → H+ [cytosol] + UDP [cytosol] + Dopamine-4-O-Glucuronide [cytosol]. Dopamine 4-O-Glucuronidation (No2), encoded by CSGALNACT1.
- 5.0875e-08 prot_Q8N6G5 [extracellular] + pmet_UDPG4DOPA [cytosol] → H+ [cytosol] + UDP [cytosol] + Dopamine-4-O-Glucuronide [cytosol]. Dopamine 4-O-Glucuronidation (No3), encoded by CSGALNACT2.
- dopamine + UDP-glucuronate → pmet_UDPG3DOPA in the cytosol. Dopamine 3-O-Glucuronidation (arm), encoded by (CHPF and CHSY1) or CSGALNACT1 or CSGALNACT2.
- 0.002451 prot_Q8IZ52 [extracellular] + 0.002451 prot_Q86X52 [extracellular] + pmet_UDPG3DOPA [cytosol] → H+ [cytosol] + UDP [cytosol] + Dopamine-3-O-Glucuronide [cytosol]. Dopamine 3-O-Glucuronidation (No1), encoded by CHPF and CHSY1.
- 5.0875e-08 prot_Q8TDX6 [extracellular] + pmet_UDPG3DOPA [cytosol] → H+ [cytosol] + UDP [cytosol] + Dopamine-3-O-Glucuronide [cytosol]. Dopamine 3-O-Glucuronidation (No2), encoded by CSGALNACT1.
- 5.0875e-08 prot_Q8N6G5 [extracellular] + pmet_UDPG3DOPA [cytosol] → H+ [cytosol] + UDP [cytosol] + Dopamine-3-O-Glucuronide [cytosol]. Dopamine 3-O-Glucuronidation (No3), encoded by CSGALNACT2.
- 3,4-dihydroxyphenylacetaldehyde [cytosol] + H+ [cytosol] + NADPH [cytosol] + 4.2735e-05 prot_P14550 [extracellular] → NADP+ [cytosol] + 3,4-Dihydroxyphenylethanol [cytosol]. 3, 4-Dihydroxyphenylethanol:NADP+ Reductase (No1), encoded by AKR1A1.
- H+ + L-dopachrome + NADH → 2-carboxy-2,3-dihydro-5,6-dihydroxyindole + NAD+ in the cytosol. RE3198, no gene assigned.
- 2-carboxy-2,3-dihydro-5,6-dihydroxyindole + NAD+ → H+ + L-dopachrome + NADH in the cytosol. RE3198C (reversible), no gene assigned.
- 2,3-Dihydro-1H-Indole-5,6-Dione → dopaminochrome in the cytosol. 2, 3-Dihydro-1H-Indole-5, 6-Dione Tautomerization, no gene assigned.
- dopaminochrome → 2,3-Dihydro-1H-Indole-5,6-Dione in the cytosol. 2, 3-Dihydro-1H-Indole-5, 6-Dione Tautomerization (reversible), no gene assigned.
- H+ [cytosol] + NADPH [cytosol] + 2,3-Dihydro-1H-Indole-5,6-Dione [cytosol] + 5.2709e-06 prot_P15559 [extracellular] → leukoaminochrome [cytosol] + NADP+ [cytosol]. Dt-Diaphorase: NADP Quinone Oxireductase (No1), encoded by NQO1.
- H+ [cytosol] + NADH [cytosol] + 2,3-Dihydro-1H-Indole-5,6-Dione [cytosol] + 1.4468e-06 prot_P15559 [extracellular] → leukoaminochrome [cytosol] + NAD+ [cytosol]. Dt-Diaphorase: NAD Quinone Oxireductase (No1), encoded by NQO1.
- GSH [cytosol] + 2,3-Dihydro-1H-Indole-5,6-Dione [cytosol] + 2.0276e-07 prot_P28161 [extracellular] → 4-S-Glutathionyl-5,6-Dihydroxyindoline [cytosol]. 2, 3-Dihydro-1H-Indole-5, 6-Dione Glutathione Conjugation (No1), encoded by GSTM2.
- 4-S-Glutathionyl-5,6-Dihydroxyindoline [cytosol] + 2.8935e-08 prot_P28161 [extracellular] → GSH [cytosol] + 2,3-Dihydro-1H-Indole-5,6-Dione [cytosol]. 2, 3-Dihydro-1H-Indole-5, 6-Dione Glutathione Conjugation (reversible) (No1), encoded by GSTM2.
- formaldehyde [cytosol] + GSH [cytosol] + 0.0021872 prot_P35914 [extracellular] → hydroxymethylglutathione [cytosol]. (No1), encoded by HMGCL.
- hydroxymethylglutathione [cytosol] + 0.0021872 prot_P35914 [extracellular] → formaldehyde [cytosol] + GSH [cytosol]. (reversible) (No1), encoded by HMGCL.
- formaldehyde + GSH + NAD+ → pmet_HMR_8530 in the cytosol. (arm), encoded by ADHFE1 or ADH5.
- 0.0064977 prot_Q8IWW8 [extracellular] + pmet_HMR_8530 [cytosol] → formylglutathione [cytosol] + H+ [cytosol] + NADH [cytosol]. (No1), encoded by ADHFE1.
- formylglutathione + H+ + NADH → pmet_HMR_8530_REV in the cytosol. (reversible) (arm), encoded by ADHFE1 or ADH5.
- 0.0064977 prot_Q8IWW8 [extracellular] + pmet_HMR_8530_REV [cytosol] → formaldehyde [cytosol] + GSH [cytosol] + NAD+ [cytosol]. (reversible) (No1), encoded by ADHFE1.
- 5.4466e-07 prot_P11766 [extracellular] + pmet_HMR_8530_REV [cytosol] → formaldehyde [cytosol] + GSH [cytosol] + NAD+ [cytosol]. (reversible) (No2), encoded by ADH5.
- 1.5288e-07 prot_P11766 [extracellular] + pmet_HMR_8530 [cytosol] → formylglutathione [cytosol] + H+ [cytosol] + NADH [cytosol]. (No2), encoded by ADH5.
- H2O + NAD+ + phenylacetaldehyde → pmet_HMR_4685 in the mitochondria. (arm), encoded by ALDH3B1 or ALDH1A3.
- 6.132e-06 prot_P43353 [extracellular] + pmet_HMR_4685 [mitochondria] → 2 H+ [mitochondria] + NADH [mitochondria] + phenylacetate [mitochondria]. (No1), encoded by ALDH3B1.
- 2 H+ + NADPH + phenylacetate → pmet_HMR_4687 in the mitochondria. (arm), encoded by ALDH3B1 or ALDH1A3.
- 5.2411e-06 prot_P43353 [extracellular] + pmet_HMR_4687 [mitochondria] → H2O [mitochondria] + NADP+ [mitochondria] + phenylacetaldehyde [mitochondria]. (No1), encoded by ALDH3B1.
- H2O + NADP+ + phenylacetaldehyde → pmet_HMR_4687_REV in the mitochondria. (reversible) (arm), encoded by ALDH3B1 or ALDH1A3.
- 7.1592e-06 prot_P43353 [extracellular] + pmet_HMR_4687_REV [mitochondria] → 2 H+ [mitochondria] + NADPH [mitochondria] + phenylacetate [mitochondria]. (reversible) (No1), encoded by ALDH3B1.
- 7.1592e-06 prot_P47895 [extracellular] + pmet_HMR_4687_REV [mitochondria] → 2 H+ [mitochondria] + NADPH [mitochondria] + phenylacetate [mitochondria]. (reversible) (No2), encoded by ALDH1A3.
- 5.2411e-06 prot_P47895 [extracellular] + pmet_HMR_4687 [mitochondria] → H2O [mitochondria] + NADP+ [mitochondria] + phenylacetaldehyde [mitochondria]. (No2), encoded by ALDH1A3.
- 6.132e-06 prot_P47895 [extracellular] + pmet_HMR_4685 [mitochondria] → 2 H+ [mitochondria] + NADH [mitochondria] + phenylacetate [mitochondria]. (No2), encoded by ALDH1A3.
- 3-O-methyldopa [cytosol] + AKG [cytosol] + 2.4719e-06 prot_Q8TD30 [extracellular] → glutamate [cytosol] + Vanilpyruvic Acid [cytosol]. Formation of Vanilpyruvic Acid from Vanilalanine (No1), encoded by GPT2.
- glutamate [cytosol] + Vanilpyruvic Acid [cytosol] + 2.4719e-06 prot_Q8TD30 [extracellular] → 3-O-methyldopa [cytosol] + AKG [cytosol]. Formation of Vanilpyruvic Acid from Vanilalanine (reversible) (No1), encoded by GPT2.

Genes: HMGCL, DDC, MAOB, MAOA, ALDH3B1, ALDH1A3, AOX1, SULT1A4, SULT1A3, ADHFE1, ADH5, GPT2, CHPF, CHSY1, CSGALNACT1, CSGALNACT2, AKR1A1, NQO1, GSTM2

Subsystem: Tyrosine metabolism